SRR9206140.asm1 (Gibbons-Lab/2021_microbiome_course_data): Murein Biosynthesis
Organism: an organism or community that the file does not name
16 reactions and 9 genes.
The model file names no subsystems; reactions are grouped by the subsystem or pathway that their identifiers have in BiGG, VMH, KEGG or MetaCyc, so a group may be only a fragment of its pathway.

reaction | equation | compartment | EC | gene rule | PMID
ACNPLYS: N-Acetylneuraminate pyruvate-lyase | N-Acetyl-D-mannosamine + H2O + Phosphoenolpyruvate <-> N-Acetylneuraminate + Phosphate | cytosol | 2.5.1.56 | - | -
MPTG: Murein polymerizing transglycosylase | 2 Undecaprenyl-diphospho-N-acetylmuramoyl-(N-acetylglucosamine)-L-ala-D-glu-meso-2,6-diaminopimeloyl-D-ala-D-ala [cytosol] -> 2 H+ [cytosol] + Two linked disacharide pentapeptide murein units (uncrosslinked, middle of chain) [periplasm] + 2 Undecaprenyl diphosphate [cytosol] | several | - | k141_130_58 or k141_133_7 or k141_150_4 or k141_85_75 or (k141_130_58 and k141_133_7) or (k141_133_7 and k141_150_4) or (k141_133_7 and k141_85_75) | -
MCTP1App: Murein crosslinking transpeptidase 1A:(A2pm->D-ala) (periplasm) | Two linked disacharide pentapeptide murein units (uncrosslinked, middle of chain) -> D-Alanine + Two disacharide linked murein units, pentapeptide crosslinked tetrapeptide (A2pm->D-ala) (middle of chain) | periplasm | - | k141_112_120 or k141_130_58 or k141_133_11 or k141_85_75 | -
MDDCP1pp: Murein D,D-carboxypeptidase (murein5px4p) (periplasm) | H2O + Two disacharide linked murein units, pentapeptide crosslinked tetrapeptide (A2pm->D-ala) (middle of chain) -> D-Alanine + Two disacharide linked murein units, tetrapeptide corsslinked tetrapeptide (A2pm->D-ala) (middle of chain) | periplasm | 3.4.16.4 | k141_46_27 | -
MLDCP1App: Murein L,D-carboxypeptidase (murein5px4p) (periplasm) | H2O + Two disacharide linked murein units, pentapeptide crosslinked tetrapeptide (A2pm->D-ala) (middle of chain) -> D-Alanyl-D-alanine + Two disacharide linked murein units, tripeptide crosslinked tetrapeptide (A2pm->D-ala) (middle of chain) | periplasm | 3.4.17.13 | k141_83_81 | -
MCTP1Bpp: Murein crosslinking transpeptidase 1B:(A2pm->A2pm) (periplasm) | Two linked disacharide pentapeptide murein units (uncrosslinked, middle of chain) -> D-Alanyl-D-alanine + Two disacharide linked murein units, pentapeptide corsslinked tripeptide (A2pm->A2pm) (middle of chain) | periplasm | - | k141_112_120 or k141_130_58 or k141_83_81 or k141_85_75 | -
MLDCP3App: Murein L,D-carboxypeptidase (murein5px3p) (periplasm) | H2O + Two disacharide linked murein units, pentapeptide corsslinked tripeptide (A2pm->A2pm) (middle of chain) -> D-Alanyl-D-alanine + Two disacharide linked murein units, tripeptide crosslinked tripeptide (A2pm->A2pm) (middle of chain) | periplasm | 3.4.17.13 | k141_83_81 | -
MDDCP3pp: Murein D,D-carboxypeptidase (murein5p5p) (periplasm) | H2O + Two linked disacharide pentapeptide murein units (uncrosslinked, middle of chain) -> D-Alanine + Two linked disacharide pentapeptide and tetrapeptide murein units (uncrosslinked, middle of chain) | periplasm | 3.4.16.4 | k141_46_27 | -
MDDCP4pp: Murein D,D-carboxypeptidase (murein5p4p) (periplasm) | H2O + Two linked disacharide pentapeptide and tetrapeptide murein units (uncrosslinked, middle of chain) -> D-Alanine + Two linked disacharide tetrapeptide murein units (uncrosslinked, middle of chain) | periplasm | 3.4.16.4 | k141_46_27 | -
MLDCP1Bpp: Murein L,D-carboxypeptidase (murein4p4p) (periplasm) | H2O + Two linked disacharide tetrapeptide murein units (uncrosslinked, middle of chain) -> D-Alanine + Two linked disacharide tetrapeptide and tripeptide murein units (uncrosslinked, middle of chain) | periplasm | 3.4.17.13 | k141_83_81 | -
MLDCP2Bpp: Murein L,D-carboxypeptidase (murein4p3p) (periplasm) | H2O + Two linked disacharide tetrapeptide and tripeptide murein units (uncrosslinked, middle of chain) -> D-Alanine + Two linked disacharide tripeptide murein units (uncrosslinked, middle of chain) | periplasm | 3.4.17.13 | k141_83_81 | -
MLDCP2App: Murein L,D-carboxypeptidase (murein5p5p) (periplasm) | H2O + Two linked disacharide pentapeptide murein units (uncrosslinked, middle of chain) -> D-Alanyl-D-alanine + Two linked disacharide pentapeptide and tripeptide murein units (uncrosslinked, middle of chain) | periplasm | 3.4.17.13 | k141_83_81 | -
MDDCP5pp: Murein D,D-carboxypeptidase (murein5p3p) (periplasm) | H2O + Two linked disacharide pentapeptide and tripeptide murein units (uncrosslinked, middle of chain) -> D-Alanine + Two linked disacharide tetrapeptide and tripeptide murein units (uncrosslinked, middle of chain) | periplasm | 3.4.16.4 | k141_46_27 | -
MPTG2: Murein polymerizing transglycosylase 2 (three linked units) | Two linked disacharide pentapeptide murein units (uncrosslinked, middle of chain) [periplasm] + Undecaprenyl-diphospho-N-acetylmuramoyl-(N-acetylglucosamine)-L-ala-D-glu-meso-2,6-diaminopimeloyl-D-ala-D-ala [cytosol] -> H+ [cytosol] + Three linked disacharide pentapeptide murein units (uncrosslinked, middle of chain) [periplasm] + Undecaprenyl diphosphate [cytosol] | several | - | k141_130_58 or k141_133_7 or k141_137_44 or k141_150_4 or k141_85_75 or (k141_130_58 and k141_133_7) or (k141_133_7 and k141_150_4) or (k141_133_7 and k141_85_75) | -
MCTP2App: Murein crosslinking transpeptidase 1A:(A2pm->D-ala) (periplasm) | Three linked disacharide pentapeptide murein units (uncrosslinked, middle of chain) -> 2 D-Alanine + Three disacharide linked murein units (pentapeptide crosslinked tetrapeptide (A2pm->D-ala) tetrapeptide corsslinked tetrapeptide (A2pm->D-ala)) (middle of chain) | periplasm | - | k141_112_120 or k141_130_58 or k141_133_11 or k141_85_75 | -
MDDCP2pp: Murein D,D-carboxypeptidase (murein5px4px4p) (periplasm) | H2O + Three disacharide linked murein units (pentapeptide crosslinked tetrapeptide (A2pm->D-ala) tetrapeptide corsslinked tetrapeptide (A2pm->D-ala)) (middle of chain) -> D-Alanine + Three disacharide linked murein units (tetrapeptide crosslinked tetrapeptide (A2pm->D-ala) & tetrapeptide corsslinked tetrapeptide (A2pm->D-ala)) (middle of chain) | periplasm | 3.4.16.4 | k141_46_27 | -

Genes: k141_112_120, k141_130_58, k141_133_11, k141_85_75, k141_83_81, k141_46_27, k141_133_7, k141_150_4, k141_137_44